SRR9206068.asm1 (Gibbons-Lab/2021_microbiome_course_data): Pyrimidine catabolism
Organism: an organism or community that the file does not name
3 reactions and 3 genes.
The model file names no subsystems; reactions are grouped by the subsystem or pathway that their identifiers have in BiGG, VMH, KEGG or MetaCyc, so a group may be only a fragment of its pathway.

1. Dihydropyrimidinase (dihydrothymine), EC 3.5.2.2
   5,6-Dihydrothymine + H2O -> 3-Ureidoisobutyrate + H+  (cytosol)
   Genes: k141_15_205
   Rhea 37335, 37336; MetaNetX MNXR97433

2. Dihydrouracil dehydrogenase (NADP), EC 1.3.1.2
   5,6-dihydrouracil + NADP+ <-> H+ + NADPH + Uracil  (cytosol)
   Genes: k141_43_293 or (k141_12_98 and k141_43_293)
   Rhea 18093, 18094; KEGG R00978; MetaNetX MNXR97814

3. Dihydrothymin dehydrogenase (NADP), EC 1.3.1.2
   5,6-Dihydrothymine + NADP+ <-> H+ + NADPH + Thymine  (cytosol)
   Genes: k141_43_293 or (k141_12_98 and k141_43_293)
   MetaNetX MNXR97815

Genes: k141_15_205, k141_43_293, k141_12_98